output (mishakula-group/BioEMMA_article): L-rhamnose degradation II
Organism: an organism or community that the file does not name
3 reactions and 9 genes.

1. Pyruvaldehyde:NAD+ oxidoreductase, EC 1.2.1.22
   H2O + NAD + 2-Oxopropanal → 2 H+ + Pyruvate + NADH  (cytosol)
   Genes: GJPNBCKF_00715 or GJPNBCKF_02933 or GJPNBCKF_03039 or GJPNBCKF_03333 or GJPNBCKF_03409 or GJPNBCKF_03979 or GJPNBCKF_04011 or GJPNBCKF_04182

2. (S)-lactaldehyde:NAD+ oxidoreductase, EC 1.2.1.21
   H2O + NAD + L-Lactaldehyde → 2 H+ + NADH + L-Lactate  (cytosol)
   Genes: GJPNBCKF_00715 or GJPNBCKF_02933 or GJPNBCKF_03039 or GJPNBCKF_03333 or GJPNBCKF_03409 or GJPNBCKF_03979 or GJPNBCKF_04011 or GJPNBCKF_04182

3. L-Rhamnonate hydro-lyase, EC 4.2.1.90
   L-Rhamnonate → H2O + 2-Dehydro-3-deoxy-L-rhamnonate  (cytosol)
   Genes: GJPNBCKF_00971

Genes: GJPNBCKF_00715, GJPNBCKF_02933, GJPNBCKF_03039, GJPNBCKF_03333, GJPNBCKF_03409, GJPNBCKF_03979, GJPNBCKF_04011, GJPNBCKF_04182, GJPNBCKF_00971